Carbon fixation in photosynthetic organisms - Sinorhizobium meliloti AK83
KEGG pathway smk00710
Organism: Sinorhizobium meliloti AK83 (Prokaryotes > Bacteria > Alphaproteobacteria > Sinorhizobium)
Genes are placed on KEGG's reference pathway by orthology. The organism may not use every step.
Class: Metabolism > Energy metabolism

Reductive pentose phosphate cycle (Calvin cycle) (module M00165, complete in this genome):
Step 1: CO2 + D-Ribulose 1,5-bisphosphate => 3-Phospho-D-glycerate. D-Ribulose 1,5-bisphosphate + CO2 + H2O <=> 2 3-Phospho-D-glycerate (R00024, EC 4.1.1.39). Catalysed by ribulose-bisphosphate carboxylase large chain: Sinme_3974; ribulose-bisphosphate carboxylase small chain: Sinme_3975.
Step 2: 3-Phospho-D-glycerate => 3-Phospho-D-glyceroyl phosphate. ATP + 3-Phospho-D-glycerate <=> ADP + 3-Phospho-D-glyceroyl phosphate (R01512, EC 2.7.2.3). Catalysed by phosphoglycerate kinase: Sinme_2821.
Step 3: 3-Phospho-D-glyceroyl phosphate => D-Glyceraldehyde 3-phosphate. D-Glyceraldehyde 3-phosphate + Orthophosphate + NAD+ <=> 3-Phospho-D-glyceroyl phosphate + NADH + H+ (R01061, EC 1.2.1.12). Catalysed by glyceraldehyde 3-phosphate dehydrogenase (phosphorylating): Sinme_2819.
Step 4: D-Glyceraldehyde 3-phosphate <=> Glycerone phosphate (R01015, EC 5.3.1.1). Catalysed by triosephosphate isomerase (TIM): Sinme_1238.
Step 5: D-Glyceraldehyde 3-phosphate + Glycerone phosphate => D-Fructose 1,6-bisphosphate. D-Fructose 1,6-bisphosphate <=> Glycerone phosphate + D-Glyceraldehyde 3-phosphate (R01068, EC 4.1.2.13). Catalysed by fructose-bisphosphate aldolase, class I: Sinme_2822; fructose-bisphosphate aldolase, class II: Sinme_3973, Sinme_4846.
Step 6: D-Fructose 1,6-bisphosphate => D-Fructose 6-phosphate. D-Fructose 1,6-bisphosphate + H2O <=> D-Fructose 6-phosphate + Orthophosphate (R00762, EC 3.1.3.11). Catalysed by fructose-1,6-bisphosphatase I: Sinme_3970.
Step 7: D-Fructose 6-phosphate + D-Glyceraldehyde 3-phosphate <=> D-Erythrose 4-phosphate + D-Xylulose 5-phosphate (R01067, EC 2.2.1.1). Catalysed by transketolase: Sinme_1603, Sinme_1604, Sinme_2621, Sinme_2818, Sinme_3972.
Step 8: D-Erythrose 4-phosphate + Glycerone phosphate => Sedoheptulose 1,7-bisphosphate. Sedoheptulose 1,7-bisphosphate <=> Glycerone phosphate + D-Erythrose 4-phosphate (R01829, EC 4.1.2.13). Catalysed by fructose-bisphosphate aldolase, class I: Sinme_2822; fructose-bisphosphate aldolase, class II: Sinme_3973, Sinme_4846.
Step 9: From the product of step 7: D-Erythrose 4-phosphate + D-Fructose 6-phosphate => Sedoheptulose 7-phosphate + D-Glyceraldehyde 3-phosphate. Sedoheptulose 7-phosphate + D-Glyceraldehyde 3-phosphate <=> D-Erythrose 4-phosphate + D-Fructose 6-phosphate (R08575, EC 2.2.1.2). Catalysed by transaldolase: Sinme_3093.
Step 10: From the product of step 8: Sedoheptulose 1,7-bisphosphate => Sedoheptulose 7-phosphate. Reaction R01845. No gene is listed for this step.
Step 11: Sedoheptulose 7-phosphate + D-Glyceraldehyde 3-phosphate <=> D-Ribose 5-phosphate + D-Xylulose 5-phosphate (R01641, EC 2.2.1.1). Catalysed by transketolase: Sinme_1603, Sinme_1604, Sinme_2621, Sinme_2818, Sinme_3972.
Step 12: D-Ribose 5-phosphate <=> D-Ribulose 5-phosphate (R01056, EC 5.3.1.6). Catalysed by ribose 5-phosphate isomerase A: Sinme_1761; ribose 5-phosphate isomerase B: Sinme_3807.
Step 13: From the product of step 11: D-Xylulose 5-phosphate => D-Ribulose 5-phosphate. D-Ribulose 5-phosphate <=> D-Xylulose 5-phosphate (R01529, EC 5.1.3.1). Catalysed by ribulose-phosphate 3-epimerase: Sinme_1660, Sinme_3977.
Step 14: D-Ribulose 5-phosphate => D-Ribulose 1,5-bisphosphate. ATP + D-Ribulose 5-phosphate <=> ADP + D-Ribulose 1,5-bisphosphate (R01523, EC 2.7.1.19). Catalysed by phosphoribulokinase: Sinme_3971.

CAM (Crassulacean acid metabolism), light (module M00169, complete in this genome):
Step 1: (S)-Malate <=> Pyruvate + CO2. (S)-Malate + NADP+ <=> Pyruvate + CO2 + NADPH + H+ (R00216, EC 1.1.1.40). Catalysed by malate dehydrogenase (oxaloacetate-decarboxylating)(NADP+): Sinme_0027, Sinme_1743.
Step 2: Pyruvate => Phosphoenolpyruvate. ATP + Pyruvate + Orthophosphate <=> AMP + Phosphoenolpyruvate + Diphosphate (R00206, EC 2.7.9.1). Catalysed by pyruvate, orthophosphate dikinase: Sinme_0641, Sinme_5739.

Further reactions:
- Oxaloacetate => (S)-Malate. (S)-Malate + NAD+ <=> Oxaloacetate + NADH + H+ (R00342, EC 1.1.1.37). Catalysed by malate dehydrogenase: Sinme_3109.
- Oxaloacetate => Phosphoenolpyruvate. ATP + Oxaloacetate <=> ADP + Phosphoenolpyruvate + CO2 (R00341, EC 4.1.1.49). Catalysed by phosphoenolpyruvate carboxykinase (ATP): Sinme_3376.

Modules complete in this genome:
- Reductive pentose phosphate cycle (Calvin cycle) (M00165)
- CAM (Crassulacean acid metabolism), light (M00169)
